bin_6 (msysbio/microbetag): Glycolysis / Gluconeogenesis
Organism: an organism or community that the file does not name
19 reactions and 27 genes.
The model file names no subsystems; reactions are grouped by the subsystem or pathway that their identifiers have in BiGG, VMH, KEGG or MetaCyc, so a group may be only a fragment of its pathway.

1. beta-D-Glucose 6-phosphate ketol-isomerase, EC 5.3.1.9
   beta-D-Glucose 6-phosphate ⇌ D-fructose-6-phosphate  (cytosol)
   Genes: bin_6.peg.62

2. 2-Phospho-D-glycerate 2,3-phosphomutase, EC 5.4.2.1, 5.4.2.11, 5.4.2.12
   2-Phospho-D-glycerate ⇌ 3-Phosphoglycerate  (cytosol)
   Genes: bin_6.peg.2637

3. ATP:3-phospho-D-glycerate 1-phosphotransferase, EC 2.7.2.3
   ATP + 3-Phosphoglycerate ⇌ ADP + 1,3-Bisphospho-D-glycerate  (cytosol)
   Genes: bin_6.peg.1826

4. D-Glyceraldehyde-3-phosphate:NAD+ oxidoreductase(phosphorylating), EC 1.2.1.12, 1.2.1.59
   NAD + Phosphate + Glyceraldehyde3-phosphate ⇌ 1,3-Bisphospho-D-glycerate + NADH + H+  (cytosol)
   Genes: bin_6.peg.1829

5. D-Glyceraldehyde-3-phosphate:NADP+ oxidoreductase(phosphorylating), EC 1.2.1.13, 1.2.1.59
   NADPH + H+ + 1,3-Bisphospho-D-glycerate → NADP + Phosphate + Glyceraldehyde3-phosphate  (cytosol)
   Genes: bin_6.peg.1829

6. D-glyceraldehyde-3-phosphate aldose-ketose-isomerase, EC 5.3.1.1
   Glyceraldehyde3-phosphate ⇌ Glycerone-phosphate  (cytosol)
   Genes: bin_6.peg.411

7. D-glucose 1-epimerase, EC 5.1.3.3
   D-Glucose ⇌ beta-D-Glucose  (cytosol)
   Genes: bin_6.peg.2537

8. Ethanol:NAD+ oxidoreductase, EC 1.1.1.1, 1.1.1.71
   Ethanol + NAD ⇌ NADH + H+ + Acetaldehyde  (cytosol)
   Genes: bin_6.peg.1371 or bin_6.peg.4782

9. Acetaldehyde:NAD+ oxidoreductase, EC 1.2.1.3, 1.2.1.5
   H2O + NAD + Acetaldehyde → NADH + Acetate + 2 H+  (cytosol)
   Genes: bin_6.peg.4781 or bin_6.peg.186 or bin_6.peg.3461

10. Acetate:CoA ligase (AMP-forming), EC 6.2.1.1
   ATP + CoA + Acetate → PPi + AMP + Acetyl-CoA + H+  (cytosol)
   Genes: bin_6.peg.797

11. acetyl-CoA:enzyme N6-(dihydrolipoyl)lysine S-acetyltransferase, EC 2.3.1.12
   Dihydrolipoamide + Acetyl-CoA ⇌ S-Acetyldihydrolipoamide + CoA  (cytosol)
   Genes: bin_6.peg.343

12. 2-(alpha-Hydroxyethyl)thiamine diphosphate:lipoamide, EC 1.2.4.1
   Lipoamide + 2-Hydroxyethyl-ThPP ⇌ TPP + S-Acetyldihydrolipoamide  (cytosol)
   Genes: (bin_6.peg.4866 or bin_6.peg.340) and (bin_6.peg.341 or bin_6.peg.4866)

13. pyruvate:thiamin diphosphate acetaldehydetransferase (decarboxylating), EC 1.2.4.1, 2.2.1.6, 4.1.1.1
   Pyruvate + TPP + H+ → 2-Hydroxyethyl-ThPP + CO2  (cytosol)
   Genes: (bin_6.peg.867 and bin_6.peg.868) or ((bin_6.peg.4866 or bin_6.peg.340) and (bin_6.peg.341 or bin_6.peg.4866))

14. Acetaldehyde:NADP+ oxidoreductase, EC 1.2.1.3, 1.2.1.4, 1.2.1.5
   H2O + NADP + Acetaldehyde ⇌ NADPH + Acetate + 2 H+  (cytosol)
   Genes: bin_6.peg.1033

15. alpha-D-Glucose 1-phosphate 1,6-phosphomutase, EC 5.4.2.2, 5.4.2.5
   Glucose-1-phosphate ⇌ D-glucose-6-phosphate  (cytosol)
   Genes: bin_6.peg.1014

16. ATP:oxaloacetate carboxy-lyase (transphosphorylating;phosphoenolpyruvate-forming), EC 4.1.1.49
   ATP + Oxaloacetate → ADP + CO2 + Phosphoenolpyruvate  (cytosol)
   Genes: bin_6.peg.3204

17. 2-phospho-D-glycerate hydro-lyase (phosphoenolpyruvate-forming), EC 4.2.1.11
   2-Phospho-D-glycerate ⇌ H2O + Phosphoenolpyruvate  (cytosol)
   Genes: bin_6.peg.337 or bin_6.peg.2809

18. (S)-Lactate:NAD+ oxidoreductase, EC 1.1.1.27
   NAD + L-Lactate ⇌ NADH + Pyruvate + H+  (cytosol)
   Genes: bin_6.peg.3142 or bin_6.peg.1687 or bin_6.peg.3476

19. ATP:pyruvate 2-O-phosphotransferase, EC 2.7.1.40
   Pyruvate + ATP → Phosphoenolpyruvate + ADP + H+  (cytosol)
   Genes: bin_6.peg.1773

Genes: bin_6.peg.1773, bin_6.peg.62, bin_6.peg.2637, bin_6.peg.343, bin_6.peg.2537, bin_6.peg.867, bin_6.peg.868, bin_6.peg.4866, bin_6.peg.340, bin_6.peg.341, bin_6.peg.1829, bin_6.peg.4781, bin_6.peg.186, bin_6.peg.3461, bin_6.peg.1371, bin_6.peg.4782, bin_6.peg.1014, bin_6.peg.1826, bin_6.peg.3204, bin_6.peg.797, bin_6.peg.411, bin_6.peg.3142, bin_6.peg.1687, bin_6.peg.3476, bin_6.peg.337, bin_6.peg.2809, bin_6.peg.1033